Biosynthesis of secondary metabolites - Aureibacter tunicatorum (part 2 of 2)
KEGG pathway atk01110
Organism: Aureibacter tunicatorum (Prokaryotes > Bacteria > Bacteroidota > Aureibacter)
The steps and any description are KEGG's general ones. This genome's genes are matched to them by orthology.

## Further reactions
Anthraniloyl-CoA <=> 2-Methylquinolin-4-ol. Anthraniloyl-CoA + 2 Malonyl-CoA <=> 2-Methylquinolin-4-ol + 3 CO2 + 3 CoA (R12049, EC 2.3.1.-). Catalysed by acyl carrier protein: AUTU_00200, acpP (AUTU_11340).
Indoleglycerol phosphate <=> Indole. Indoleglycerol phosphate <=> Indole + D-Glyceraldehyde 3-phosphate (R02340, EC 4.2.1.20). Catalysed by tryptophan synthase alpha chain: trpA; tryptophan synthase beta chain: trpB, trpB2.
L-Methionine <=> S-Adenosyl-L-methionine. Orthophosphate + Diphosphate + S-Adenosyl-L-methionine <=> ATP + L-Methionine + H2O (R00177, EC 2.5.1.6). Catalysed by S-adenosylmethionine synthetase: metK (AUTU_05760).
alpha-Carotene <=> Zeinoxanthin. alpha-Carotene + 2 Reduced ferredoxin + H+ + Oxygen <=> Zeinoxanthin + 2 Oxidized ferredoxin + H2O (R07530, EC 1.14.15.24). Catalysed by beta-carotene 3-hydroxylase: crtZ.
Canthaxanthin <=> Phoenicoxanthin. Canthaxanthin + 2 Reduced ferredoxin + H+ + Oxygen <=> Phoenicoxanthin + 2 Oxidized ferredoxin + H2O (R07568, EC 1.14.15.24). Catalysed by beta-carotene 3-hydroxylase: crtZ.
Phoenicoxanthin <=> Astaxanthin. Phoenicoxanthin + 2 Reduced ferredoxin + H+ + Oxygen <=> Astaxanthin + 2 Oxidized ferredoxin + H2O (R07572, EC 1.14.15.24). Catalysed by beta-carotene 3-hydroxylase: crtZ.
L-Arogenate <=> L-Phenylalanine. L-Arogenate <=> L-Phenylalanine + H2O + CO2 (R00691, EC 4.2.1.51). Catalysed by chorismate mutase / prephenate dehydratase: pheA.
Cadaverine => N-Hydroxycadaverine. Cadaverine + FADH2 + Oxygen <=> N-Hydroxycadaverine + FAD + H2O (R13598, EC 1.14.13.-). Catalysed by putrescine/cadaverine/1,3-diaminopropane N-hydroxylase: alcA (AUTU_12810).
L-Glutamate + L-Cysteine => gamma-L-Glutamyl-L-cysteine. ATP + L-Glutamate + L-Cysteine <=> ADP + Orthophosphate + gamma-L-Glutamyl-L-cysteine (R00894, EC 6.3.2.2). Catalysed by glutamate---cysteine ligase: gshAB (AUTU_22760).
L-Histidine => Hercynine. L-Histidine + 3 S-Adenosyl-L-methionine + H+ <=> Hercynine + 3 S-Adenosyl-L-homocysteine (R01169, EC 2.1.1.44). Catalysed by L-histidine Nalpha-methyltransferase: AUTU_37320.
trans,trans-Farnesyl diphosphate <=> di-trans,poly-cis-Undecaprenyl diphosphate. trans,trans-Farnesyl diphosphate + 8 Isopentenyl diphosphate <=> di-trans,poly-cis-Undecaprenyl diphosphate + 8 Diphosphate (R06447, EC 2.5.1.31). Catalysed by undecaprenyl diphosphate synthase: uppS (AUTU_05870).
trans,trans-Farnesyl diphosphate <=> all-trans-Octaprenyl diphosphate. trans,trans-Farnesyl diphosphate + 5 Isopentenyl diphosphate <=> all-trans-Octaprenyl diphosphate + 5 Diphosphate (R09248, EC 2.5.1.90). Catalysed by octaprenyl-diphosphate synthase: AUTU_25600.
S-Farnesyl protein <=> Protein C-terminal S-farnesyl-L-cysteine. S-Farnesyl protein + H2O <=> Protein C-terminal S-farnesyl-L-cysteine + Peptide (R09845, EC 3.4.24.84). Catalysed by STE24 endopeptidase: AUTU_24510.
Acyl-carrier protein + Malonyl-CoA <=> Malonyl-[acyl-carrier protein]. Malonyl-CoA + Acyl-carrier protein <=> CoA + Malonyl-[acyl-carrier protein] (R01626, EC 2.3.1.39). Catalysed by [acyl-carrier-protein] S-malonyltransferase: fabD (AUTU_17050).
Acetyl-CoA <=> Malonyl-CoA. ATP + Acetyl-CoA + HCO3- <=> ADP + Orthophosphate + Malonyl-CoA (R00742, EC 6.4.1.2). Catalysed by acetyl-CoA carboxylase, biotin carboxylase subunit: accC (AUTU_09960); acetyl-CoA carboxylase carboxyl transferase subunit alpha: accA (AUTU_23860); acetyl-CoA carboxylase carboxyl transferase subunit beta: accD (AUTU_35580); acetyl-CoA carboxylase biotin carboxyl carrier protein: accB (AUTU_09970).
Acetate <=> Acetyl-CoA. ATP + Acetate + CoA <=> AMP + Diphosphate + Acetyl-CoA (R00235, EC 6.2.1.1). Catalysed by acetyl-CoA synthetase: acsA (AUTU_47930).
Propanoyl-CoA + Acetyl-CoA <=> 2-Methylacetoacetyl-CoA. Propanoyl-CoA + Acetyl-CoA <=> CoA + 2-Methylacetoacetyl-CoA (R00927, EC 2.3.1.16). Catalysed by acetyl-CoA acyltransferase: AUTU_02710.
cis-beta-D-Glucosyl-2-hydroxycinnamate <=> cis-2-Hydroxycinnamate. cis-beta-D-Glucosyl-2-hydroxycinnamate + H2O <=> cis-2-Hydroxycinnamate + D-Glucose (R04998, EC 3.2.1.21). Catalysed by beta-glucosidase: AUTU_02670, AUTU_02680, AUTU_19500, AUTU_42100, AUTU_42140; beta-glucosidase: AUTU_24740.
Malonyl-CoA <=> Dodecanoyl-[acyl-carrier protein]. Malonyl-CoA + Acetyl-CoA <=> Dodecanoyl-[acyl-carrier protein] (R11671). Catalysed by 3-oxoacyl-[acyl-carrier protein] reductase: AUTU_00960, AUTU_04200; [acyl-carrier-protein] S-malonyltransferase: fabD.
L-Aspartate <=> Oxaloacetate. L-Aspartate + 2-Oxoglutarate <=> Oxaloacetate + L-Glutamate (R00355, EC 2.6.1.1). Catalysed by aspartate aminotransferase: AUTU_02810.
Oxaloacetate <=> Phosphoenolpyruvate. ATP + Oxaloacetate <=> ADP + Phosphoenolpyruvate + CO2 (R00341, EC 4.1.1.49). Catalysed by phosphoenolpyruvate carboxykinase (ATP): pckA2 (AUTU_21500).
Phosphoenolpyruvate + Glycerone <=> Pyruvate + Glycerone phosphate (R01012, EC 2.7.1.121). Catalysed by phosphoenolpyruvate---glycerone phosphotransferase subunit DhaK: AUTU_49100.
Pyruvate <=> Phosphoenolpyruvate. ATP + Pyruvate <=> ADP + Phosphoenolpyruvate (R00200, EC 2.7.1.40). Catalysed by pyruvate kinase: pykA (AUTU_06500), AUTU_11320, AUTU_23710.
Pyruvate <=> Acetyl-CoA. Pyruvate + CoA + NAD+ <=> Acetyl-CoA + CO2 + NADH + H+ (R00209, EC 1.2.1.104). Catalysed by pyruvate dehydrogenase E1 component subunit alpha: pdhA (AUTU_37900); pyruvate dehydrogenase E1 component subunit beta: pdhB (AUTU_06960); dihydrolipoyl dehydrogenase: lpdA2, lpdA1; pyruvate dehydrogenase E2 component (dihydrolipoyllysine-residue acetyltransferase): pdhC (AUTU_18730).
Dopamine <=> 3,4-Dihydroxyphenylacetaldehyde. Dopamine + H2O + Oxygen <=> 3,4-Dihydroxyphenylacetaldehyde + Ammonia + Hydrogen peroxide (R04300, EC 1.4.3.4). Catalysed by monoamine oxidase: AUTU_40590.
L-Tyrosine <=> 3-(4-Hydroxyphenyl)pyruvate. L-Tyrosine + 2-Oxoglutarate <=> 3-(4-Hydroxyphenyl)pyruvate + L-Glutamate (R00734, EC 2.6.1.1, 2.6.1.9). Catalysed by aspartate aminotransferase: AUTU_02810; histidinol-phosphate aminotransferase: hisC.
Dimethylallyl diphosphate <=> tRNA containing 6-isopentenyladenosine. Dimethylallyl diphosphate + tRNA adenine <=> Diphosphate + tRNA containing 6-isopentenyladenosine (R01122, EC 2.5.1.75). Catalysed by tRNA dimethylallyltransferase: miaA1 (AUTU_18530), miaA2_1 (AUTU_24170), miaA2_2 (AUTU_38180).
Dimethylallyl diphosphate <=> 1-Hydroxy-2-methyl-2-butenyl 4-diphosphate. Dimethylallyl diphosphate + 2 Oxidized ferredoxin + H2O <=> 1-Hydroxy-2-methyl-2-butenyl 4-diphosphate + 2 Reduced ferredoxin + 2 H+ (R08210, EC 1.17.7.4). Catalysed by 4-hydroxy-3-methylbut-2-en-1-yl diphosphate reductase: ispH.
Menaquinone <=> Menaquinol. Menaquinone + H+ + NADH <=> Menaquinol + NAD+ (R02964, EC 1.6.5.2). Catalysed by NAD(P)H dehydrogenase (quinone): AUTU_31430, AUTU_43850.
Phylloquinol <=> Phylloquinone. Phylloquinone + NADH + H+ <=> Phylloquinol + NAD+ (R03816, EC 1.6.5.2). Catalysed by NAD(P)H dehydrogenase (quinone): AUTU_31430, AUTU_43850.
L-Valine <=> 3-Methyl-2-oxobutanoic acid. L-Valine + H2O + NAD+ <=> 3-Methyl-2-oxobutanoic acid + Ammonia + NADH + H+ (R01434, EC 1.4.1.9). Catalysed by leucine dehydrogenase: vdh (AUTU_29250).
L-Isoleucine <=> (S)-3-Methyl-2-oxopentanoic acid. L-Isoleucine + NAD+ + H2O <=> (S)-3-Methyl-2-oxopentanoic acid + Ammonia + NADH + H+ (R02196, EC 1.4.1.9). Catalysed by leucine dehydrogenase: vdh.
L-Histidine <=> Histamine. L-Histidine <=> Histamine + CO2 (R01167, EC 4.1.1.22). Catalysed by histidine decarboxylase: hdc (AUTU_20080).
2-Oxoglutarate <=> Succinyl-CoA. 2-Oxoglutarate + CoA + NAD+ <=> Succinyl-CoA + CO2 + NADH + H+ (R08549, EC 1.2.1.105). Catalysed by 2-oxoglutarate dehydrogenase E1 component: sucA (AUTU_38610); dihydrolipoyl dehydrogenase: lpdA2, lpdA1; 2-oxoglutarate dehydrogenase E2 component (dihydrolipoamide succinyltransferase): bfmBB (AUTU_11780), sucB (AUTU_38600).
L-Glutamate <=> 2-Oxoglutarate. 2 L-Glutamate + NADP+ <=> L-Glutamine + 2-Oxoglutarate + NADPH + H+ (R00114, EC 1.4.1.13). Catalysed by glutamate synthase (NADPH) large chain: AUTU_16270; glutamate synthase (NADPH) small chain: gltD (AUTU_16280).
N-Acetyl-L-glutamate <=> N-Acetyl-L-glutamate 5-phosphate. ATP + N-Acetyl-L-glutamate <=> ADP + N-Acetyl-L-glutamate 5-phosphate (R02649, EC 2.7.2.8). Catalysed by acetylglutamate kinase: argB (AUTU_17110).
Links L-2,4-Diaminobutanoate and 1,3-Diaminopropane. L-2,4-Diaminobutanoate <=> 1,3-Diaminopropane + CO2 (R07650, EC 4.1.1.86). Catalysed by L-2,4-diaminobutyrate decarboxylase: AUTU_07140, AUTU_12800.
Uroporphyrinogen I <=> Coproporphyrinogen I. Uroporphyrinogen I <=> Coproporphyrinogen I + 4 CO2 (R04972, EC 4.1.1.37). Catalysed by uroporphyrinogen decarboxylase: hemE.
Protoporphyrin <=> Magnesium protoporphyrin. ATP + Protoporphyrin + Magnesium cation + H2O <=> ADP + Orthophosphate + Magnesium protoporphyrin + 2 H+ (R03877, EC 6.6.1.1). Catalysed by magnesium chelatase subunit D: AUTU_00690.
Heme <=> Heme O. Heme + H2O + trans,trans-Farnesyl diphosphate <=> Heme O + Diphosphate (R07411, EC 2.5.1.141). Catalysed by heme o synthase: ctaB (AUTU_25710).
Heme O <=> Heme A. Heme O + H2O + 2 Acceptor <=> Heme A + 2 Reduced acceptor (R07412, EC 1.17.99.9). Catalysed by heme a synthase: ctaA (AUTU_32450).
3-Phospho-D-glycerate <=> 3-Phospho-D-glyceroyl phosphate. ATP + 3-Phospho-D-glycerate <=> ADP + 3-Phospho-D-glyceroyl phosphate (R01512, EC 2.7.2.3). Catalysed by phosphoglycerate kinase: pgk (AUTU_18780).
3-Phospho-D-glycerate <=> 3-Phosphonooxypyruvate. 3-Phospho-D-glycerate + NAD+ <=> 3-Phosphonooxypyruvate + NADH + H+ (R01513, EC 1.1.1.95). Catalysed by D-3-phosphoglycerate dehydrogenase / 2-oxoglutarate reductase: AUTU_10050, AUTU_16650.
L-Serine <=> Pyruvate. L-Serine <=> Pyruvate + Ammonia (R00220, EC 4.3.1.17, 4.3.1.19). Catalysed by L-serine dehydratase: AUTU_15950, AUTU_34910; threonine dehydratase: ilvA (AUTU_24660).
L-Cystathionine <=> L-Homocysteine. L-Cystathionine + H2O <=> L-Homocysteine + Ammonia + Pyruvate (R01286, EC 4.4.1.13). Catalysed by cysteine-S-conjugate beta-lyase: AUTU_17520.
L-Homocysteine <=> L-Methionine. 5-Methyltetrahydrofolate + L-Homocysteine <=> Tetrahydrofolate + L-Methionine (R00946, EC 2.1.1.13). Catalysed by 5-methyltetrahydrofolate--homocysteine methyltransferase: metH (AUTU_06290).
2-(2'-Methylthio)ethylmalic acid <=> 3-(2'-Methylthio)ethylmalic acid (R08620, EC 4.2.1.170). Catalysed by 3-isopropylmalate/(R)-2-methylmalate dehydratase large subunit: leuC.
2-Oxo-5-methylthiopentanoic acid <=> Homomethionine. 2-Oxo-5-methylthiopentanoic acid + L-Amino acid <=> Homomethionine + 2-Oxo acid (R08622, EC 2.6.1.-). Catalysed by branched-chain amino acid aminotransferase: AUTU_09300.
D-Glycerate <=> 2-Phospho-D-glycerate. D-Glycerate + ATP <=> 2-Phospho-D-glycerate + ADP (R08572, EC 2.7.1.165). Catalysed by glycerate 2-kinase: AUTU_28920.
2-Phospho-D-glycerate <=> Phosphoenolpyruvate. 2-Phospho-D-glycerate <=> Phosphoenolpyruvate + H2O (R00658, EC 4.2.1.11). Catalysed by enolase 1/2/3: eno_1 (AUTU_05070), eno_2 (AUTU_05600).
2-Phospho-D-glycerate <=> 3-Phospho-D-glycerate (R01518, EC 5.4.2.11, 5.4.2.12). Catalysed by 2,3-bisphosphoglycerate-dependent phosphoglycerate mutase: gpmA (AUTU_22930); 2,3-bisphosphoglycerate-independent phosphoglycerate mutase: gpmI (AUTU_36370).
Ammonia <=> L-Glutamine. L-Glutamine + H2O <=> L-Glutamate + Ammonia (R00256, EC 3.5.1.2, 6.3.5.5). Catalysed by glutaminase: glsA (AUTU_46930); carbamoyl-phosphate synthase large subunit: carB; carbamoyl-phosphate synthase small subunit: carA.
L-Proline <=> (S)-1-Pyrroline-5-carboxylate. L-Proline + NAD+ <=> (S)-1-Pyrroline-5-carboxylate + NADH + H+ (R01248, EC 1.5.1.2). Catalysed by pyrroline-5-carboxylate reductase: proC (AUTU_00950).
L-Proline <=> (S)-1-Pyrroline-5-carboxylate. L-Proline + NADP+ <=> (S)-1-Pyrroline-5-carboxylate + NADPH + H+ (R01251, EC 1.5.1.2). Catalysed by pyrroline-5-carboxylate reductase: proC.
L-Proline <=> (S)-1-Pyrroline-5-carboxylate. L-Proline + Quinone <=> (S)-1-Pyrroline-5-carboxylate + Hydroquinone (R01253, EC 1.5.5.2). Catalysed by proline dehydrogenase: putA (AUTU_15150).
ATP + Glycerol <=> ADP + sn-Glycerol 3-phosphate (R00847, EC 2.7.1.30). Catalysed by glycerol kinase: glpK (AUTU_09570).
CDP-diacylglycerol <=> Phosphatidylserine. CDP-diacylglycerol + L-Serine <=> CMP + Phosphatidylserine (R01800, EC 2.7.8.8). Catalysed by CDP-diacylglycerol---serine O-phosphatidyltransferase: AUTU_36980.
Phosphatidylserine <=> Phosphatidylethanolamine. Phosphatidylserine <=> Phosphatidylethanolamine + CO2 (R02055, EC 4.1.1.65). Catalysed by phosphatidylserine decarboxylase: psd (AUTU_45610).
Phosphatidate <=> CDP-diacylglycerol. CTP + Phosphatidate <=> Diphosphate + CDP-diacylglycerol (R01799, EC 2.7.7.41). Catalysed by phosphatidate cytidylyltransferase: AUTU_37270.
Phosphatidate <=> 1-Acyl-sn-glycerol 3-phosphate. Phosphatidate + CoA <=> 1-Acyl-sn-glycerol 3-phosphate + Acyl-CoA (R02241, EC 2.3.1.51). Catalysed by 1-acyl-sn-glycerol-3-phosphate acyltransferase: AUTU_25880, plsC (AUTU_32790).
1,2-Diacyl-sn-glycerol <=> Phosphatidate. ATP + 1,2-Diacyl-sn-glycerol <=> ADP + Phosphatidate (R02240, EC 2.7.1.107). Catalysed by diacylglycerol kinase (ATP): AUTU_18540.
ADP <=> ATP. ATP + NDP <=> ADP + Nucleoside triphosphate (R00331, EC 2.7.4.6). Catalysed by nucleoside-diphosphate kinase: ndk (AUTU_17690).
L-Ornithine <=> L-Glutamate 5-semialdehyde. L-Ornithine + 2-Oxoglutarate <=> L-Glutamate 5-semialdehyde + L-Glutamate (R00667, EC 2.6.1.13). Catalysed by ornithine--oxo-acid transaminase: rocD (AUTU_06730).
N-Acetyl-L-glutamate 5-semialdehyde <=> N-Acetyl-L-glutamate 5-phosphate. N-Acetyl-L-glutamate 5-semialdehyde + Orthophosphate + NADP+ <=> N-Acetyl-L-glutamate 5-phosphate + NADPH + H+ (R03443, EC 1.2.1.38). Catalysed by N-acetyl-gamma-glutamyl-phosphate reductase: argC (AUTU_17140).
S-Adenosylmethioninamine + Putrescine <=> Spermidine. S-Adenosylmethioninamine + Putrescine <=> 5'-Methylthioadenosine + Spermidine (R01920, EC 2.5.1.16). Catalysed by spermidine synthase: AUTU_06210, speE2 (AUTU_28970).
sn-Glycerol 3-phosphate <=> Glycerone phosphate. sn-Glycerol 3-phosphate + NAD+ <=> Glycerone phosphate + NADH + H+ (R00842, EC 1.1.1.94). Catalysed by glycerol-3-phosphate dehydrogenase (NAD(P)+): gpsA (AUTU_13190).
sn-Glycerol 3-phosphate <=> Glycerone phosphate. sn-Glycerol 3-phosphate + NADP+ <=> Glycerone phosphate + NADPH + H+ (R00844, EC 1.1.1.94). Catalysed by glycerol-3-phosphate dehydrogenase (NAD(P)+): gpsA.
sn-Glycerol 3-phosphate <=> Glycerone phosphate. sn-Glycerol 3-phosphate + FAD <=> Glycerone phosphate + FADH2 (R00848, EC 1.1.5.3). Catalysed by glycerol-3-phosphate dehydrogenase: glpA (AUTU_09580).
D-Ribulose 5-phosphate <=> D-Xylulose 5-phosphate (R01529, EC 5.1.3.1). Catalysed by ribulose-phosphate 3-epimerase: rpe (AUTU_20970).
2-Polyprenyl-6-methoxy-1,4-benzoquinone <=> 2-Polyprenyl-3-methyl-6-methoxy-1,4-benzoquinone. 2-Polyprenyl-6-methoxy-1,4-benzoquinone + S-Adenosyl-L-methionine <=> 2-Polyprenyl-3-methyl-6-methoxy-1,4-benzoquinone + S-Adenosyl-L-homocysteine (R08774). Catalysed by demethylmenaquinone methyltransferase / 2-methoxy-6-polyprenyl-1,4-benzoquinol methylase: menG.
D-Fructose 6-phosphate <=> D-Fructose 1,6-bisphosphate. ATP + D-Fructose 6-phosphate <=> ADP + D-Fructose 1,6-bisphosphate (R00756, EC 2.7.1.11). Catalysed by 6-phosphofructokinase 1: pfkA2 (AUTU_18520); ATP-dependent phosphofructokinase / diphosphate-dependent phosphofructokinase: pfp (AUTU_18020).
D-Fructose 1,6-bisphosphate <=> Glycerone phosphate + D-Glyceraldehyde 3-phosphate (R01068, EC 4.1.2.13). Catalysed by fructose-bisphosphate aldolase, class II: AUTU_15460.
D-Glyceraldehyde 3-phosphate <=> Glycerone phosphate (R01015, EC 5.3.1.1). Catalysed by triosephosphate isomerase (TIM): tpiA (AUTU_01330).
D-Glyceraldehyde 3-phosphate <=> 3-Phospho-D-glyceroyl phosphate. D-Glyceraldehyde 3-phosphate + Orthophosphate + NAD+ <=> 3-Phospho-D-glyceroyl phosphate + NADH + H+ (R01061, EC 1.2.1.12). Catalysed by glyceraldehyde 3-phosphate dehydrogenase (phosphorylating): AUTU_15570.
D-Glyceraldehyde 3-phosphate + D-Fructose 6-phosphate <=> D-Erythrose 4-phosphate + D-Xylulose 5-phosphate. D-Fructose 6-phosphate + D-Glyceraldehyde 3-phosphate <=> D-Erythrose 4-phosphate + D-Xylulose 5-phosphate (R01067, EC 2.2.1.1). Catalysed by transketolase: AUTU_25160.
D-Glyceraldehyde 3-phosphate + Sedoheptulose 7-phosphate <=> D-Xylulose 5-phosphate + D-Ribose 5-phosphate. Sedoheptulose 7-phosphate + D-Glyceraldehyde 3-phosphate <=> D-Ribose 5-phosphate + D-Xylulose 5-phosphate (R01641, EC 2.2.1.1). Catalysed by transketolase: AUTU_25160.
D-Ribose 5-phosphate <=> 5-Phospho-alpha-D-ribose 1-diphosphate. ATP + D-Ribose 5-phosphate <=> AMP + 5-Phospho-alpha-D-ribose 1-diphosphate (R01049, EC 2.7.6.1). Catalysed by ribose-phosphate pyrophosphokinase: nadR (AUTU_01170), prsA (AUTU_08050).
D-Ribose 5-phosphate <=> D-Ribulose 5-phosphate (R01056, EC 5.3.1.6). Catalysed by ribose 5-phosphate isomerase B: rpiB (AUTU_02030).
D-Glyceraldehyde 3-phosphate + Sedoheptulose 7-phosphate <=> D-Erythrose 4-phosphate + D-Fructose 6-phosphate. Sedoheptulose 7-phosphate + D-Glyceraldehyde 3-phosphate <=> D-Erythrose 4-phosphate + D-Fructose 6-phosphate (R08575, EC 2.2.1.2). Catalysed by transaldolase: tal (AUTU_32470).
D-Fructose 6-phosphate <=> D-Fructose 1,6-bisphosphate. D-Fructose 1,6-bisphosphate + H2O <=> D-Fructose 6-phosphate + Orthophosphate (R00762, EC 3.1.3.11). Catalysed by fructose-1,6-bisphosphatase I: fbp (AUTU_12990).
D-Fructose 6-phosphate <=> D-Fructose 1,6-bisphosphate. Diphosphate + D-Fructose 6-phosphate <=> Orthophosphate + D-Fructose 1,6-bisphosphate (R00764, EC 2.7.1.90). Catalysed by ATP-dependent phosphofructokinase / diphosphate-dependent phosphofructokinase: pfp.
2-Oxoadipate <=> Glutaryl-CoA. 2-Oxoadipate + CoA + NAD+ <=> Glutaryl-CoA + CO2 + NADH + H+ (R01933, EC 1.2.1.-). Catalysed by dihydrolipoyl dehydrogenase: lpdA2, lpdA1; 2-oxoglutarate dehydrogenase E2 component (dihydrolipoamide succinyltransferase): bfmBB, sucB.
Indole <=> L-Tryptophan. L-Serine + Indole <=> L-Tryptophan + H2O (R00674, EC 4.2.1.20). Catalysed by tryptophan synthase alpha chain: trpA; tryptophan synthase beta chain: trpB, trpB2.
L-Arginine <=> Urea + L-Ornithine. L-Arginine + H2O <=> L-Ornithine + Urea (R00551, EC 3.5.3.1). Catalysed by arginase: rocF (AUTU_44290).
L-Arginine <=> Agmatine. L-Arginine <=> Agmatine + CO2 (R00566, EC 4.1.1.19). Catalysed by arginine decarboxylase: speA (AUTU_16900).
Agmatine <=> Putrescine. Agmatine + H2O <=> Putrescine + Urea (R01157, EC 3.5.3.11). Catalysed by agmatinase: AUTU_16910.
Prephenate <=> 3-(4-Hydroxyphenyl)pyruvate. Prephenate + NAD+ <=> 3-(4-Hydroxyphenyl)pyruvate + CO2 + NADH + H+ (R01728, EC 1.3.1.12). Catalysed by prephenate dehydrogenase: tyrA (AUTU_17380).
Isocitrate <=> Oxalosuccinate. Isocitrate + NADP+ <=> Oxalosuccinate + NADPH + H+ (R01899, EC 1.1.1.42). Catalysed by isocitrate dehydrogenase: leuB_2 (AUTU_02380), AUTU_22330.
Oxalosuccinate <=> 2-Oxoglutarate. Oxalosuccinate <=> 2-Oxoglutarate + CO2 (R00268, EC 1.1.1.42). Catalysed by isocitrate dehydrogenase: leuB_2, AUTU_22330.
(S)-Malate <=> Fumarate. (S)-Malate <=> Fumarate + H2O (R01082, EC 4.2.1.2). Catalysed by fumarate hydratase, class I: AUTU_22790; fumarate hydratase, class II: fumC (AUTU_04550).
D-Glucose 1-phosphate <=> alpha-D-Glucose 6-phosphate (R00959, EC 5.4.2.2). Catalysed by phosphoglucomutase: AUTU_15190.
alpha-D-Glucose 6-phosphate <=> beta-D-Glucose 6-phosphate (R02739, EC 5.3.1.9). Catalysed by glucose-6-phosphate isomerase: pgi (AUTU_15420).
alpha-D-Glucose 6-phosphate <=> beta-D-Fructose 6-phosphate (R02740, EC 5.3.1.9). Catalysed by glucose-6-phosphate isomerase: pgi.
alpha-D-Glucose 6-phosphate <=> D-Fructose 6-phosphate (R13199, EC 5.3.1.9). Catalysed by glucose-6-phosphate isomerase: pgi.
D-Glucose 1-phosphate <=> D-Glucose 6-phosphate (R08639, EC 5.4.2.2). Catalysed by phosphoglucomutase: AUTU_15190.
D-Glucose 6-phosphate <=> D-Glucose. ATP + D-Glucose <=> ADP + D-Glucose 6-phosphate (R00299, EC 2.7.1.2). Catalysed by glucokinase: AUTU_29400, glcK (AUTU_37620).
D-Glucose 6-phosphate <=> D-Fructose 6-phosphate (R00771, EC 5.3.1.9). Catalysed by glucose-6-phosphate isomerase: pgi.
1D-myo-Inositol 3-phosphate <=> myo-Inositol. 1D-myo-Inositol 3-phosphate + H2O <=> myo-Inositol + Orthophosphate (R01187, EC 3.1.3.25). Catalysed by myo-inositol-1(or 4)-monophosphatase: AUTU_00240, cysQ (AUTU_22920).
Starch <=> D-Glucose 1-phosphate. Starch + Orthophosphate <=> Amylose + D-Glucose 1-phosphate (R02111, EC 2.4.1.1). Catalysed by glycogen phosphorylase: AUTU_00250, AUTU_40680; 4-alpha-glucanotransferase: AUTU_34680.
Starch <=> Maltose + Dextrin. Starch <=> Dextrin + Maltose (R02112, EC 3.2.1.1, 3.2.1.133). Catalysed by alpha-amylase: AUTU_14950, AUTU_20860; cyclomaltodextrinase / maltogenic alpha-amylase / neopullulanase: AUTU_26790.
Maltodextrin <=> Maltose. Maltodextrin + H2O <=> Maltose (R11262, EC 3.2.1.1, 3.2.1.133). Catalysed by alpha-amylase: AUTU_14950, AUTU_20860; cyclomaltodextrinase / maltogenic alpha-amylase / neopullulanase: AUTU_26790.
L-Homoserine <=> O-Succinyl-L-homoserine. Succinyl-CoA + L-Homoserine <=> CoA + O-Succinyl-L-homoserine (R01777, EC 2.3.1.46). Catalysed by homoserine O-acetyltransferase/O-succinyltransferase: metX (AUTU_02260).
Succinate <=> Succinyl-CoA. ATP + Succinate + CoA <=> ADP + Orthophosphate + Succinyl-CoA (R00405, EC 6.2.1.5). Catalysed by succinyl-CoA synthetase alpha subunit: sucD (AUTU_28170); succinyl-CoA synthetase beta subunit: sucC (AUTU_17920).
Succinate <=> Fumarate. Quinone + Succinate <=> Hydroquinone + Fumarate (R02164, EC 1.3.5.1). Catalysed by succinate dehydrogenase flavoprotein subunit: sdhA (AUTU_17020); succinate dehydrogenase iron-sulfur subunit: sdhB (AUTU_17010); succinate dehydrogenase cytochrome b subunit: AUTU_17030.
L-Threonine <=> Glycine. L-Threonine <=> Glycine + Acetaldehyde (R00751, EC 4.1.2.48). Catalysed by threonine aldolase: ltaE (AUTU_08630), AUTU_27440.
L-Threonine <=> 2-Oxobutanoate. L-Threonine <=> 2-Oxobutanoate + Ammonia (R00996, EC 4.3.1.19). Catalysed by threonine dehydratase: ilvA.
Links Echinenone and 3'-Hydroxyechinenone. Echinenone + 2 Reduced ferredoxin + H+ + Oxygen <=> 3'-Hydroxyechinenone + 2 Oxidized ferredoxin + H2O (R07561, EC 1.14.15.24). Catalysed by beta-carotene 3-hydroxylase: crtZ.
Links 3'-Hydroxyechinenone and Adonixanthin. 3'-Hydroxyechinenone + 2 Reduced ferredoxin + H+ + Oxygen <=> Adonixanthin + 2 Oxidized ferredoxin + H2O (R07569, EC 1.14.15.24). Catalysed by beta-carotene 3-hydroxylase: crtZ.
Echinenone <=> 3-Hydroxyechinenone. Echinenone + 2 Reduced ferredoxin + H+ + Oxygen <=> 3-Hydroxyechinenone + 2 Oxidized ferredoxin + H2O (R07562, EC 1.14.15.24). Catalysed by beta-carotene 3-hydroxylase: crtZ.
3-Hydroxyechinenone <=> Adonixanthin. 3-Hydroxyechinenone + 2 Reduced ferredoxin + H+ + Oxygen <=> Adonixanthin + 2 Oxidized ferredoxin + H2O (R07570, EC 1.14.15.24). Catalysed by beta-carotene 3-hydroxylase: crtZ.
Fe-coproporphyrin III <=> Coproporphyrin III. Fe-coproporphyrin III + 2 H+ <=> Coproporphyrin III + Fe2+ (R11329, EC 4.99.1.9). Catalysed by protoporphyrin/coproporphyrin ferrochelatase: hemH.
Aminofructose 6-phosphate <=> Iminoerythrose 4-phosphate. Aminofructose 6-phosphate + D-Ribose 5-phosphate <=> Iminoerythrose 4-phosphate + Sedoheptulose 7-phosphate (R06590, EC 2.2.1.1). Catalysed by transketolase: AUTU_25160.
AMP <=> ADP. ATP + AMP <=> 2 ADP (R00127, EC 2.7.4.3). Catalysed by adenylate kinase: adk (AUTU_33740).
IMP <=> 1-(5'-Phosphoribosyl)-5-formamido-4-imidazolecarboxamide. IMP + H2O <=> 1-(5'-Phosphoribosyl)-5-formamido-4-imidazolecarboxamide (R01127, EC 3.5.4.10). Catalysed by phosphoribosylaminoimidazolecarboxamide formyltransferase / IMP cyclohydrolase: purH (AUTU_09090).
IMP <=> Xanthosine 5'-phosphate. IMP + NAD+ + H2O <=> Xanthosine 5'-phosphate + NADH + H+ (R01130, EC 1.1.1.205). Catalysed by IMP dehydrogenase: guaB (AUTU_34720), AUTU_47890.
Xanthosine 5'-phosphate <=> Xanthine. Xanthosine 5'-phosphate + Diphosphate <=> Xanthine + 5-Phospho-alpha-D-ribose 1-diphosphate (R02142, EC 2.4.2.8). Catalysed by hypoxanthine phosphoribosyltransferase: AUTU_33750.
Xanthosine 5'-phosphate <=> Xanthosine. Xanthosine 5'-phosphate + H2O <=> Xanthosine + Orthophosphate (R02719, EC 3.1.3.5). Catalysed by 5'-nucleotidase: AUTU_22940; 5'/3'-nucleotidase: surE (AUTU_16490).
Xanthosine <=> Xanthine. Xanthosine + Orthophosphate <=> Xanthine + alpha-D-Ribose 1-phosphate (R02297, EC 2.4.2.1). Catalysed by purine-nucleoside phosphorylase: deoD (AUTU_47410).
L-Asparagine <=> L-Aspartate. ATP + L-Aspartate + Ammonia <=> AMP + Diphosphate + L-Asparagine (R00483, EC 6.3.1.1). Catalysed by aspartate--ammonia ligase: asnA (AUTU_24160).
L-Asparagine <=> L-Aspartate. L-Asparagine + H2O <=> L-Aspartate + Ammonia (R00485, EC 3.5.1.1). Catalysed by L-asparaginase: ansA (AUTU_10130), ansB (AUTU_15490).
Sulfate <=> Adenylyl sulfate. ATP + Sulfate <=> Diphosphate + Adenylyl sulfate (R00529, EC 2.7.7.4). Catalysed by sulfate adenylyltransferase subunit 1: cysN (AUTU_34350); sulfate adenylyltransferase subunit 2: cysD_2 (AUTU_34360).
L-Asparagine <=> L-Aspartate. ATP + L-Aspartate + L-Glutamine + H2O <=> AMP + Diphosphate + L-Asparagine + L-Glutamate (R00578, EC 6.3.5.4). Catalysed by asparagine synthase (glutamine-hydrolysing): asnB (AUTU_00970).
N-Acetylornithine <=> L-Ornithine. N-Acetylornithine + H2O <=> Acetate + L-Ornithine (R00669, EC 3.5.1.16). Catalysed by acetylornithine deacetylase: AUTU_17100.
Ethanol <=> Acetaldehyde. Ethanol + NADP+ <=> Acetaldehyde + NADPH + H+ (R00746, EC 1.1.1.2). Catalysed by alcohol dehydrogenase (NADP+): AUTU_09400.
Ethanol <=> Acetaldehyde. Ethanol + NAD+ <=> Acetaldehyde + NADH + H+ (R00754, EC 1.1.1.1). Catalysed by alcohol dehydrogenase: adh2 (AUTU_01080).
5-Phosphoribosylamine <=> 5-Phospho-alpha-D-ribose 1-diphosphate. 5-Phosphoribosylamine + Diphosphate + L-Glutamate <=> L-Glutamine + 5-Phospho-alpha-D-ribose 1-diphosphate + H2O (R01072, EC 2.4.2.14). Catalysed by amidophosphoribosyltransferase: purF (AUTU_24960).
L-Leucine <=> 4-Methyl-2-oxopentanoate. L-Leucine + H2O + NAD+ <=> 4-Methyl-2-oxopentanoate + Ammonia + NADH + H+ (R01088, EC 1.4.1.9). Catalysed by leucine dehydrogenase: vdh.
L-Leucine <=> 4-Methyl-2-oxopentanoate. L-Leucine + 2-Oxoglutarate <=> 4-Methyl-2-oxopentanoate + L-Glutamate (R01090, EC 2.6.1.42). Catalysed by branched-chain amino acid aminotransferase: AUTU_09300.
Butanoyl-CoA <=> Crotonoyl-CoA. Butanoyl-CoA + NAD+ <=> Crotonoyl-CoA + NADH + H+ (R01171, EC 1.3.1.44). Catalysed by enoyl-[acyl-carrier protein] reductase / trans-2-enoyl-CoA reductase (NAD+): fabV (AUTU_28880).
alpha-D-Glucose <=> beta-D-Glucose (R01602, EC 5.1.3.3). Catalysed by aldose 1-epimerase: AUTU_33080, galM (AUTU_40670).
beta-D-Glucose <=> beta-D-Glucose 6-phosphate. ATP + beta-D-Glucose <=> ADP + beta-D-Glucose 6-phosphate (R01600, EC 2.7.1.2). Catalysed by glucokinase: AUTU_29400, glcK.
alpha-D-Glucose <=> alpha-D-Glucose 6-phosphate. ATP + alpha-D-Glucose <=> ADP + alpha-D-Glucose 6-phosphate (R01786, EC 2.7.1.2). Catalysed by glucokinase: AUTU_29400, glcK.
N-Acetylornithine <=> N-Acetyl-L-glutamate 5-semialdehyde. N-Acetylornithine + 2-Oxoglutarate <=> N-Acetyl-L-glutamate 5-semialdehyde + L-Glutamate (R02283, EC 2.6.1.11). Catalysed by acetylornithine/N-succinyldiaminopimelate aminotransferase: argD_1 (AUTU_17130).
Prunasin <=> Mandelonitrile. Prunasin + H2O <=> Mandelonitrile + D-Glucose (R02558, EC 3.2.1.21). Catalysed by beta-glucosidase: AUTU_02670, AUTU_02680, AUTU_19500, AUTU_42100, AUTU_42140; beta-glucosidase: AUTU_24740.
Prunasin <=> Amygdalin. Prunasin + D-Glucose <=> Amygdalin + H2O (R02985, EC 3.2.1.21). Catalysed by beta-glucosidase: AUTU_02670, AUTU_02680, AUTU_19500, AUTU_42100, AUTU_42140; beta-glucosidase: AUTU_24740.
(S)-3-Hydroxybutanoyl-CoA <=> Crotonoyl-CoA. (S)-3-Hydroxybutanoyl-CoA <=> Crotonoyl-CoA + H2O (R03026, EC 4.2.1.150). Catalysed by short-chain-enoyl-CoA hydratase: crt (AUTU_02400).
5-Phosphoribosylamine <=> 5'-Phosphoribosylglycinamide. ATP + 5-Phosphoribosylamine + Glycine <=> ADP + Orthophosphate + 5'-Phosphoribosylglycinamide (R04144, EC 6.3.4.13). Catalysed by phosphoribosylamine---glycine ligase: purD (AUTU_06840).
5'-Phosphoribosylglycinamide <=> 5'-Phosphoribosyl-N-formylglycinamide. 10-Formyltetrahydrofolate + 5'-Phosphoribosylglycinamide <=> Tetrahydrofolate + 5'-Phosphoribosyl-N-formylglycinamide (R04325, EC 2.1.2.2). Catalysed by phosphoribosylglycinamide formyltransferase 1: purN (AUTU_09080).
5'-Phosphoribosyl-N-formylglycinamide <=> 2-(Formamido)-N1-(5'-phosphoribosyl)acetamidine. ATP + 5'-Phosphoribosyl-N-formylglycinamide + L-Glutamine + H2O <=> ADP + Orthophosphate + 2-(Formamido)-N1-(5'-phosphoribosyl)acetamidine + L-Glutamate (R04463, EC 6.3.5.3). Catalysed by phosphoribosylformylglycinamidine synthase: purL (AUTU_24220).
2-(Formamido)-N1-(5'-phosphoribosyl)acetamidine <=> Aminoimidazole ribotide. ATP + 2-(Formamido)-N1-(5'-phosphoribosyl)acetamidine <=> ADP + Orthophosphate + Aminoimidazole ribotide (R04208, EC 6.3.3.1). Catalysed by phosphoribosylformylglycinamidine cyclo-ligase: purM (AUTU_35370).
Aminoimidazole ribotide <=> 5-Carboxyamino-1-(5-phospho-D-ribosyl)imidazole. ATP + Aminoimidazole ribotide + HCO3- <=> ADP + Orthophosphate + 5-Carboxyamino-1-(5-phospho-D-ribosyl)imidazole (R07404, EC 6.3.4.18). Catalysed by 5-(carboxyamino)imidazole ribonucleotide synthase: purK (AUTU_38720).
5-Carboxyamino-1-(5-phospho-D-ribosyl)imidazole <=> 1-(5-Phospho-D-ribosyl)-5-amino-4-imidazolecarboxylate (R07405, EC 5.4.99.18). Catalysed by 5-(carboxyamino)imidazole ribonucleotide mutase: purE (AUTU_38730).
1-(5-Phospho-D-ribosyl)-5-amino-4-imidazolecarboxylate <=> 1-(5'-Phosphoribosyl)-5-amino-4-(N-succinocarboxamide)-imidazole. ATP + 1-(5-Phospho-D-ribosyl)-5-amino-4-imidazolecarboxylate + L-Aspartate <=> ADP + Orthophosphate + 1-(5'-Phosphoribosyl)-5-amino-4-(N-succinocarboxamide)-imidazole (R04591, EC 6.3.2.6). Catalysed by phosphoribosylaminoimidazole-succinocarboxamide synthase: purC (AUTU_16710).
1-(5'-Phosphoribosyl)-5-amino-4-(N-succinocarboxamide)-imidazole <=> 1-(5'-Phosphoribosyl)-5-amino-4-imidazolecarboxamide. 1-(5'-Phosphoribosyl)-5-amino-4-(N-succinocarboxamide)-imidazole <=> Fumarate + 1-(5'-Phosphoribosyl)-5-amino-4-imidazolecarboxamide (R04559, EC 4.3.2.2). Catalysed by adenylosuccinate lyase: AUTU_07430.
1-(5'-Phosphoribosyl)-5-amino-4-imidazolecarboxamide <=> 1-(5'-Phosphoribosyl)-5-formamido-4-imidazolecarboxamide. 10-Formyltetrahydrofolate + 1-(5'-Phosphoribosyl)-5-amino-4-imidazolecarboxamide <=> Tetrahydrofolate + 1-(5'-Phosphoribosyl)-5-formamido-4-imidazolecarboxamide (R04560, EC 2.1.2.3). Catalysed by phosphoribosylaminoimidazolecarboxamide formyltransferase / IMP cyclohydrolase: purH.
2-Octaprenyl-6-methoxy-1,4-benzoquinone <=> 2-Octaprenyl-3-methyl-6-methoxy-1,4-benzoquinone. 2-Octaprenyl-6-methoxy-1,4-benzoquinone + S-Adenosyl-L-methionine <=> 2-Octaprenyl-3-methyl-6-methoxy-1,4-benzoquinone + S-Adenosyl-L-homocysteine (R04990). Catalysed by demethylmenaquinone methyltransferase / 2-methoxy-6-polyprenyl-1,4-benzoquinol methylase: menG.
Sucrose <=> D-Fructose. Sucrose + H2O <=> D-Fructose + D-Glucose (R00801, EC 3.2.1.20). Catalysed by alpha-glucosidase: AUTU_44340.
Enzyme N6-(dihydrolipoyl)lysine + NAD+ <=> Enzyme N6-(lipoyl)lysine + NADH + H+ (R07618, EC 1.8.1.4). Catalysed by dihydrolipoyl dehydrogenase: lpdA2, lpdA1.

## Modules complete in this genome
Lysine biosynthesis, DAP aminotransferase pathway, aspartate => lysine (M00527)
Valine/isoleucine biosynthesis, pyruvate => valine / 2-oxobutanoate => isoleucine (M00019)
Cysteine biosynthesis, serine => cysteine (M00021)
Tryptophan biosynthesis, chorismate => tryptophan (M00023)
C10-C20 isoprenoid biosynthesis, bacteria (M00364)
Histidine biosynthesis, PRPP => histidine (M00026)
Threonine biosynthesis, aspartate => homoserine => threonine (M00018)
C5 isoprenoid biosynthesis, non-mevalonate pathway (M00096)
Leucine biosynthesis, 2-oxoisovalerate => 2-oxoisocaproate (M00432)
dTDP-L-Rha biosynthesis, Glc-1P => dTDP-L-Rha (M00793)

## Related pathways
Glycolysis / Gluconeogenesis; Citrate cycle (TCA cycle); Pentose phosphate pathway; Ascorbate and aldarate metabolism; Ubiquinone and other terpenoid-quinone biosynthesis; Arginine biosynthesis; Purine metabolism; Alanine, aspartate and glutamate metabolism; Glycine, serine and threonine metabolism; Monobactam biosynthesis; Cysteine and methionine metabolism; Valine, leucine and isoleucine degradation; Valine, leucine and isoleucine biosynthesis; Lysine biosynthesis; Histidine metabolism; Tryptophan metabolism; Phenylalanine, tyrosine and tryptophan biosynthesis; Novobiocin biosynthesis; Cyanoamino acid metabolism; Starch and sucrose metabolism; Streptomycin biosynthesis; Polyketide sugar unit biosynthesis; Acarbose and validamycin biosynthesis; Glycerophospholipid metabolism; alpha-Linolenic acid metabolism; Glyoxylate and dicarboxylate metabolism; Butanoate metabolism; Riboflavin metabolism; Pantothenate and CoA biosynthesis; Porphyrin metabolism; Terpenoid backbone biosynthesis; Carotenoid biosynthesis; Biosynthesis of various plant secondary metabolites
